One subsystem of Francisella tularensis subsp. tularensis Schu 4 (ModelSEED/ProjectNotebooks), a genome-scale metabolic model of Francisella tularensis subsp. tularensis SCHU S4: 4 reactions and 3 genes.
The model file names no subsystems; reactions are grouped by the subsystem or pathway that their identifiers have in BiGG, VMH, KEGG or MetaCyc, so a group may be only a fragment of its pathway.

1. meso-2,6-Diaminoheptanedioate carboxy-lyase, EC 4.1.1.20
   H+ + meso-2,6-Diaminopimelate <=> CO2 + L-Lysine  (cytosol)
   Genes: peg_429

2. rxn03012, EC 3.5.99.-
   L-2-Amino-6-oxopimelate => tetrahydrodipicolinate + H+ + H2O  (cytosol)
   Genes: none (spontaneous)

3. UDP-N-acetylmuramoyl-L-alanyl-D-glutamate:meso-2,6-, EC 6.3.2.13
   meso-2,6-Diaminopimelate + ATP + UDP-N-acetylmuramoyl-L-alanyl-D-glutamate => UDP-N-acetylmuramoyl-L-alanyl-D-gamma-glutamyl-meso-2-6-diaminopimelate + Phosphate + H+ + ADP  (cytosol)
   Genes: peg_966

4. UDP-N-acetylmuramoyl-L-alanyl-D-glutamyl-meso-2,6-, EC 6.3.2.10, 6.3.2.15
   Ala-Ala + UDP-N-acetylmuramoyl-L-alanyl-D-gamma-glutamyl-meso-2-6-diaminopimelate + ATP => UDP-N-acetylmuramoyl-L-alanyl-D-glutamyl-6-carboxy-L-lysyl-D-alanyl- D-alanine + Phosphate + H+ + ADP  (cytosol)
   Genes: peg_967

Subsystem: Lysine biosynthesis